# Starch and sucrose metabolism - Burkholderia pseudomallei MSHR146
KEGG pathway bpsu00500
Organism: Burkholderia pseudomallei MSHR146 (Prokaryotes > Bacteria > Betaproteobacteria > Burkholderia)
The steps and any description are KEGG's general ones. This genome's genes are matched to them by orthology.
Class: Metabolism > Carbohydrate metabolism

## Trehalose biosynthesis, D-glucose-1P => trehalose (module M00565, partly present)
1) D-Glucose 1-phosphate => ADP-glucose. Reaction R00948. No gene is listed for this step.
2) ADP-glucose => Amylose. Reaction R02421. No gene is listed for this step.
3) Amylose <=> Starch (R02110, EC 2.4.1.18). Catalysed by 1,4-alpha-glucan branching enzyme: glgB (BBN_2081).
4) Starch => Maltodextrin. Starch + n H2O <=> (n+1) Maltodextrin (R11261, EC 3.2.1.68). Catalysed by isoamylase: glgX (BBN_2082).
5) Maltodextrin <=> 1-alpha-D-[(1->4)-alpha-D-Glucosyl](n-1)-alpha-D-glucopyranoside (R01824, EC 5.4.99.15). Catalysed by (1->4)-alpha-D-glucan 1-alpha-D-glucosylmutase: treY (BBN_2085).
6) 1-alpha-D-[(1->4)-alpha-D-Glucosyl](n-1)-alpha-D-glucopyranoside => alpha,alpha-Trehalose. 1-alpha-D-[(1->4)-alpha-D-Glucosyl](n-1)-alpha-D-glucopyranoside + H2O <=> alpha,alpha-Trehalose + Maltodextrin (R11256, EC 3.2.1.141). Catalysed by maltooligosyltrehalose trehalohydrolase: treZ (BBN_2083).

## Further reactions
D-Glucose 1-phosphate => UDP-glucose. UTP + D-Glucose 1-phosphate <=> Diphosphate + UDP-glucose (R00289, EC 2.7.7.9). Catalysed by UTP--glucose-1-phosphate uridylyltransferase: galU (BBN_669), galU (BBN_1978), galU (BBN_5134).
Starch => D-Glucose 1-phosphate. Starch + Orthophosphate <=> Amylose + D-Glucose 1-phosphate (R02111, EC 2.4.1.1). Catalysed by 4-alpha-glucanotransferase: malQ (BBN_2084).
D-Glucose 1-phosphate <=> D-Glucose 6-phosphate (R08639, EC 5.4.2.2). Catalysed by phosphomannomutase / phosphoglucomutase: BBN_775.
D-Glucose 1-phosphate => CDP-glucose. CTP + D-Glucose 1-phosphate <=> Diphosphate + CDP-glucose (R00956, EC 2.7.7.33). Catalysed by glucose-1-phosphate cytidylyltransferase: rfbF (BBN_3818).
D-Glucose => D-Glucose 6-phosphate. ATP + D-Glucose <=> ADP + D-Glucose 6-phosphate (R00299, EC 2.7.1.2). Catalysed by glucokinase: glk (BBN_828).
alpha,alpha-Trehalose => D-Glucose. alpha,alpha-Trehalose + H2O <=> 2 D-Glucose (R00010, EC 3.2.1.28). Catalysed by alpha,alpha-trehalase: BBN_4071.
D-Glucose 6-phosphate <=> D-Fructose 6-phosphate (R00771, EC 5.3.1.9). Catalysed by glucose-6-phosphate isomerase: BBN_1406.
UDP-glucose + D-Glucose 6-phosphate => alpha,alpha'-Trehalose 6-phosphate. UDP-glucose + alpha-D-Glucose 6-phosphate <=> UDP + alpha,alpha'-Trehalose 6-phosphate (R02737, EC 2.4.1.15). Catalysed by trehalose 6-phosphate synthase: otsA (BBN_1027), otsA (BBN_2529).
alpha,alpha'-Trehalose 6-phosphate => alpha,alpha-Trehalose. alpha,alpha'-Trehalose 6-phosphate + H2O <=> alpha,alpha-Trehalose + Orthophosphate (R02778, EC 3.1.3.12). Catalysed by trehalose 6-phosphate phosphatase: otsB (BBN_1026).
alpha-Maltose 1-phosphate => Amylose. alpha-Maltose 1-phosphate + Amylose(n) <=> Orthophosphate + Amylose(n+2) (R09994, EC 2.4.99.16). Catalysed by starch synthase (maltosyl-transferring): BBN_2079.
Cellobiose => D-Glucose. Cellobiose + H2O <=> 2 D-Glucose (R00306, EC 3.2.1.21). Catalysed by beta-glucosidase: BBN_5108.
Cellodextrin => Cellobiose + D-Glucose. Cellodextrin + (n-2) H2O <=> (n-2) D-Glucose + Cellobiose (R02887, EC 3.2.1.21). Catalysed by beta-glucosidase: BBN_5108.
Starch => D-Glucose. Starch + H2O <=> D-Glucose + Starch (R01790, EC 3.2.1.3). Catalysed by glucoamylase: cga (BBN_6057).
Starch <=> Dextrin + Maltose (R02112, EC 3.2.1.1). Catalysed by maltose alpha-D-glucosyltransferase / alpha-amylase: treS (BBN_2080).
Maltose <=> alpha,alpha-Trehalose (R01557, EC 5.4.99.16). Catalysed by maltose alpha-D-glucosyltransferase / alpha-amylase: treS.
Maltose => D-Glucose + Amylose. Amylose + n D-Glucose <=> n Maltose (R05196, EC 2.4.1.25). Catalysed by 4-alpha-glucanotransferase: malQ.
Dextrin => D-Glucose. Dextrin + H2O <=> D-Glucose + Dextrin (R01791, EC 3.2.1.3). Catalysed by glucoamylase: cga.
Maltodextrin => Maltose. Maltodextrin + H2O <=> Maltose (R11262, EC 3.2.1.1). Catalysed by maltose alpha-D-glucosyltransferase / alpha-amylase: treS.
D-Fructose => D-Fructose 6-phosphate. ATP + D-Fructose <=> ADP + D-Fructose 6-phosphate (R00760, EC 2.7.1.4). Catalysed by fructokinase: BBN_2744, BBN_3228.
Sucrose => Levan + D-Glucose. D-Glucose + Levan <=> Sucrose + Levan (R05140, EC 2.4.1.10). Catalysed by levansucrase: lsdA (BBN_3943).
UDP-glucose => Cellulose. UDP-glucose + Cellulose <=> UDP + Cellulose (R02889, EC 2.4.1.12). Catalysed by cellulose synthase (UDP-forming): bcsA (BBN_5024).
beta-D-Glucoside => D-Glucose. beta-D-Glucoside + H2O <=> D-Glucose + ROH (R03527, EC 3.2.1.21). Catalysed by beta-glucosidase: BBN_5108.
